Nucleotide sugar metabolism in Escherichia coli DEC15A
Subsystem of AGORA2 Escherichia coli DEC15A, a genome-scale metabolic model of Escherichia coli DEC15A, version 2.01. It holds 6 reactions and 8 genes.

1. GTP:alpha-D-glucose-1-phosphate guanylyltransferase (AGPGT)
   D-Glucose 1-phosphate + GTP + H+ => GDP-glucose + Diphosphate  (cytosol)
   Genes: BC78_RS19225 or WP_000011589.1

2. CDP-3,6-dideoxy-D-glucose 2-epimerase (DDOGE)
   CDP-3,6-dideoxy-D-glucose <=> CDP-3,6-dideoxy-D-mannose  (cytosol)
   Genes: BC78_RS03725 or WP_000866673.1

3. ADP:glucose-1-phosphate adenylyltransferase (G1PAT)
   ADP + D-Glucose 1-phosphate + H+ <=> ADP alpha-D-glucoside(2-) + phosphate  (cytosol)
   Genes: WP_001090356.1

4. Glucose-1-Phosphate Thymidylyltransferase (G1PTT), EC 2.7.7.24
   dTTP + D-Glucose 1-phosphate + H+ => dTDP-glucose(2-) + Diphosphate  (cytosol)
   Genes: BC78_RS22055
   MetaNetX MNXR69063

5. DTDPglucose 4, 6-Dehydratase (TDPGDH), EC 4.2.1.46
   dTDP-glucose(2-) => dTDP-4-dehydro-6-deoxy-alpha-D-glucose(2-) + H2O  (cytosol)
   MetaNetX MNXR5009

6. ATP:D-ribose-5-phosphate 1-phosphotransferase (R5PPT)
   ATP + alpha-D-Ribose 5-phosphate <=> ADP + H+ + D-Ribose 1,5-bisphosphate  (cytosol)
   Genes: WP_000068079.1 or BC78_RS16650

Genes: BC78_RS19225, WP_000011589.1, BC78_RS03725, WP_000866673.1, WP_001090356.1, BC78_RS22055, WP_000068079.1, BC78_RS16650